A KEGG organism pathway
Organism: Serratia sp. FGI94 (Prokaryotes > Bacteria > Enterobacteria > Serratia) (part 2 of 2)
The steps and any description are KEGG's general ones. This genome's genes are matched to them by orthology.

[Reaction sequence 10]
Step 6: 3-Amino-2-oxopropyl phosphate => Pyridoxine phosphate. 3-Amino-2-oxopropyl phosphate + 1-Deoxy-D-xylulose 5-phosphate <=> Pyridoxine phosphate + Orthophosphate + 2 H2O (R05838, EC 2.6.99.2). Catalysed by pyridoxine 5-phosphate synthase: D781_3402.
Step 7: Pyridoxine phosphate => Pyridoxal phosphate. Pyridoxine phosphate + Oxygen <=> Hydrogen peroxide + Pyridoxal phosphate (R00278, EC 1.4.3.5). Catalysed by pyridoxamine 5'-phosphate oxidase: D781_2081.

[Reaction sequence 11]
Step 1: L-Glutamine => Carbamoyl phosphate. 2 ATP + L-Glutamine + HCO3- + H2O <=> 2 ADP + Orthophosphate + L-Glutamate + Carbamoyl phosphate (R00575, EC 6.3.5.5). Catalysed by carbamoyl-phosphate synthase large subunit: D781_0657; carbamoyl-phosphate synthase small subunit: D781_0656.
Step 2: Carbamoyl phosphate => N-Carbamoyl-L-aspartate. Carbamoyl phosphate + L-Aspartate <=> Orthophosphate + N-Carbamoyl-L-aspartate (R01397, EC 2.1.3.2). Catalysed by aspartate carbamoyltransferase catalytic subunit: D781_0460; aspartate carbamoyltransferase regulatory subunit: D781_0459.
Step 3: N-Carbamoyl-L-aspartate => (S)-Dihydroorotate. (S)-Dihydroorotate + H2O <=> N-Carbamoyl-L-aspartate (R01993, EC 3.5.2.3). Catalysed by dihydroorotase: D781_1806, D781_4118.
Step 4: (S)-Dihydroorotate => Orotate. (S)-Dihydroorotate + Quinone <=> Orotate + Hydroquinone (R01868, EC 1.3.5.2). Catalysed by dihydroorotate dehydrogenase: D781_1646.
Step 5: Orotate + 5-Phospho-alpha-D-ribose 1-diphosphate => Orotidine 5'-phosphate. Orotidine 5'-phosphate + Diphosphate <=> Orotate + 5-Phospho-alpha-D-ribose 1-diphosphate (R01870, EC 2.4.2.10). Catalysed by orotate phosphoribosyltransferase: D781_4512.
Step 6: Orotidine 5'-phosphate => UMP. Orotidine 5'-phosphate <=> UMP + CO2 (R00965, EC 4.1.1.23). Catalysed by orotidine-5'-phosphate decarboxylase: D781_2397.

[Reaction sequence 12]
Step 1: UMP <=> UDP. ATP + UMP <=> ADP + UDP (R00158, EC 2.7.4.22). Catalysed by uridylate kinase: D781_3526.
Step 2: UDP <=> UTP. ATP + UDP <=> ADP + UTP (R00156, EC 2.7.4.6). Catalysed by nucleoside-diphosphate kinase: D781_3366.
Step 3: UTP => CTP. ATP + UTP + Ammonia <=> ADP + Orthophosphate + CTP (R00571, EC 6.3.4.2). Catalysed by CTP synthase: D781_0755. Alternatively: ATP + UTP + L-Glutamine + H2O <=> ADP + Orthophosphate + CTP + L-Glutamate (R00573, EC 6.3.4.2). Catalysed by CTP synthase: D781_0755.
Step 4: CTP <=> CDP. ATP + CDP <=> ADP + CTP (R00570, EC 2.7.4.6). Catalysed by nucleoside-diphosphate kinase: D781_3366.

[Reaction sequence 13]
Step 1: L-Valine <=> 3-Methyl-2-oxobutanoic acid. L-Valine + 2-Oxoglutarate <=> 3-Methyl-2-oxobutanoic acid + L-Glutamate (R01214, EC 2.6.1.42). Catalysed by branched-chain amino acid aminotransferase: D781_4416.
Step 2: 3-Methyl-2-oxobutanoic acid => 2-Dehydropantoate. 5,10-Methylenetetrahydrofolate + 3-Methyl-2-oxobutanoic acid + H2O <=> Tetrahydrofolate + 2-Dehydropantoate (R01226, EC 2.1.2.11). Catalysed by 3-methyl-2-oxobutanoate hydroxymethyltransferase: D781_3715.
Step 3: 2-Dehydropantoate => (R)-Pantoate. (R)-Pantoate + NADP+ <=> 2-Dehydropantoate + NADPH + H+ (R02472, EC 1.1.1.169). Catalysed by 2-dehydropantoate 2-reductase: D781_0995, D781_1379.
Step 4: New starting compound: L-Aspartate => beta-Alanine. L-Aspartate <=> beta-Alanine + CO2 (R00489, EC 4.1.1.11). Catalysed by aspartate 1-decarboxylase: D781_3717.
Step 5: (R)-Pantoate + beta-Alanine => Pantothenate. ATP + (R)-Pantoate + beta-Alanine <=> AMP + Diphosphate + Pantothenate (R02473, EC 6.3.2.1). Catalysed by pantoate--beta-alanine ligase: D781_3716.

[Reaction sequence 14]
Step 1: Pantothenate => D-4'-Phosphopantothenate. ATP + Pantothenate <=> ADP + D-4'-Phosphopantothenate (R03018, EC 2.7.1.33). Catalysed by type I pantothenate kinase: D781_0241.
Step 2: D-4'-Phosphopantothenate => (R)-4'-Phosphopantothenoyl-L-cysteine. CTP + D-4'-Phosphopantothenate + L-Cysteine <=> CMP + Diphosphate + (R)-4'-Phosphopantothenoyl-L-cysteine (R04231, EC 6.3.2.5). Catalysed by phosphopantothenoylcysteine decarboxylase / phosphopantothenate---cysteine ligase: D781_4508.
Step 3: (R)-4'-Phosphopantothenoyl-L-cysteine => Pantetheine 4'-phosphate. (R)-4'-Phosphopantothenoyl-L-cysteine <=> Pantetheine 4'-phosphate + CO2 (R03269, EC 4.1.1.36). Catalysed by phosphopantothenoylcysteine decarboxylase / phosphopantothenate---cysteine ligase: D781_4508.
Step 4: Pantetheine 4'-phosphate => Dephospho-CoA. ATP + Pantetheine 4'-phosphate <=> Diphosphate + Dephospho-CoA (R03035, EC 2.7.7.3). Catalysed by pantetheine-phosphate adenylyltransferase: D781_4503.
Step 5: Dephospho-CoA => CoA. ATP + Dephospho-CoA <=> ADP + CoA (R00130, EC 2.7.1.24). Catalysed by dephospho-CoA kinase: D781_0728.

[Reaction sequence 15]
Step 1: Pimeloyl-[acyl-carrier protein] => 8-Amino-7-oxononanoate. Pimeloyl-[acyl-carrier protein] + L-Alanine <=> 8-Amino-7-oxononanoate + Acyl-carrier protein + CO2 (R10124, EC 2.3.1.47). Catalysed by 8-amino-7-oxononanoate synthase: D781_1238.
Step 2: New starting compound: Pimeloyl-CoA => 8-Amino-7-oxononanoate. Pimeloyl-CoA + L-Alanine <=> 8-Amino-7-oxononanoate + CoA + CO2 (R03210, EC 2.3.1.47). Catalysed by 8-amino-7-oxononanoate synthase: D781_1238.
Step 3: 8-Amino-7-oxononanoate => 7,8-Diaminononanoate. S-Adenosyl-L-methionine + 8-Amino-7-oxononanoate <=> S-Adenosyl-4-methylthio-2-oxobutanoate + 7,8-Diaminononanoate (R03231, EC 2.6.1.62). Catalysed by adenosylmethionine---8-amino-7-oxononanoate aminotransferase: D781_1236.
Step 4: 7,8-Diaminononanoate => Dethiobiotin. ATP + 7,8-Diaminononanoate + CO2 <=> ADP + Orthophosphate + Dethiobiotin (R03182, EC 6.3.3.3). Catalysed by dethiobiotin synthetase: D781_1240, D781_2365.
Step 5: Dethiobiotin => Biotin. Dethiobiotin + Sulfur donor + 2 S-Adenosyl-L-methionine + 2 e- + 2 H+ <=> Biotin + 2 L-Methionine + 2 5'-Deoxyadenosine (R01078, EC 2.8.1.6). Catalysed by biotin synthase: D781_1237.

[Reaction sequence 16]
Step 1: GTP => (8S)-3',8-Cyclo-7,8-dihydroguanosine 5'-triphosphate. GTP + S-Adenosyl-L-methionine + Reduced acceptor <=> (8S)-3',8-Cyclo-7,8-dihydroguanosine 5'-triphosphate + 5'-Deoxyadenosine + L-Methionine + Acceptor (R09394, EC 4.1.99.22). Catalysed by GTP 3',8-cyclase: D781_1245, D781_2832.
Step 2: (8S)-3',8-Cyclo-7,8-dihydroguanosine 5'-triphosphate => Precursor Z. (8S)-3',8-Cyclo-7,8-dihydroguanosine 5'-triphosphate + H2O <=> Precursor Z + Diphosphate (R11372, EC 4.6.1.17). Catalysed by cyclic pyranopterin monophosphate synthase: D781_1247.
Step 3: Precursor Z => Molybdopterin. Precursor Z + 2 Thiocarboxy-[sulfur-carrier protein] <=> Molybdopterin + 2 Sulfur-carrier protein (R09395, EC 2.8.1.12). Catalysed by molybdopterin synthase catalytic subunit: D781_1249, D781_2830.
Step 4: Molybdopterin => Adenylated molybdopterin. ATP + Molybdopterin <=> Diphosphate + Adenylated molybdopterin (R09726, EC 2.7.7.75). Catalysed by molybdopterin adenylyltransferase: D781_1246; molybdopterin adenylyltransferase: D781_0639.
Step 5: Adenylated molybdopterin => Molybdoenzyme molybdenum cofactor. Adenylated molybdopterin + Molybdate <=> Molybdoenzyme molybdenum cofactor + AMP + H2O (R09735, EC 2.10.1.1). Catalysed by molybdopterin molybdotransferase: D781_1457.

[Reaction sequence 17]
Step 1: IMP => N6-(1,2-Dicarboxyethyl)-AMP. GTP + IMP + L-Aspartate <=> GDP + Orthophosphate + N6-(1,2-Dicarboxyethyl)-AMP (R01135, EC 6.3.4.4). Catalysed by adenylosuccinate synthase: D781_0339.
Step 2: N6-(1,2-Dicarboxyethyl)-AMP => AMP. N6-(1,2-Dicarboxyethyl)-AMP <=> Fumarate + AMP (R01083, EC 4.3.2.2). Catalysed by adenylosuccinate lyase: D781_1860.
Step 3: AMP => ADP. ATP + AMP <=> 2 ADP (R00127, EC 2.7.4.3). Catalysed by adenylate kinase: D781_1062.
Step 4: ADP => ATP. ATP + NDP <=> ADP + Nucleoside triphosphate (R00331, EC 2.7.4.6). Catalysed by nucleoside-diphosphate kinase: D781_3366.

[Reaction sequence 18]
Step 1: Octanoyl-[acp] => [Lipoyl-carrier protein E2]-N6-octanoyl-L-lysine. Octanoyl-[acp] + Lipoyl-carrier protein E2 <=> [Lipoyl-carrier protein E2]-N6-octanoyl-L-lysine + Acyl-carrier protein (R12427, EC 2.3.1.181). Catalysed by lipoyl(octanoyl) transferase: D781_1113.
Step 2: [Lipoyl-carrier protein E2]-N6-octanoyl-L-lysine => Enzyme N6-(dihydrolipoyl)lysine. [Lipoyl-carrier protein E2]-N6-octanoyl-L-lysine + [Fe-S] cluster scaffold protein carrying a [4Fe-4S]2+ cluster + 2 S-Adenosyl-L-methionine + 2 Reduced [2Fe-2S] ferredoxin + 8 H+ <=> Enzyme N6-(dihydrolipoyl)lysine + [Fe-S] cluster scaffold protein + 2 Hydrogen sulfide + 4 Fe2+ + 2 L-Methionine + 2 5'-Deoxyadenosine + 2 Oxidized [2Fe-2S] ferredoxin (R12423, EC 2.8.1.8). Catalysed by lipoyl synthase: D781_1111.
Step 3: From the substrate of step 1: Octanoyl-[acp] => [Glycine cleavage system H]-N6-octanoyl-L-lysine. Octanoyl-[acp] + Glycine cleavage system H <=> [Glycine cleavage system H]-N6-octanoyl-L-lysine + Acyl-carrier protein (R12428, EC 2.3.1.181). Catalysed by lipoyl(octanoyl) transferase: D781_1113.
Step 4: [Glycine cleavage system H]-N6-octanoyl-L-lysine => Dihydrolipoylprotein. [Glycine cleavage system H]-N6-octanoyl-L-lysine + [Fe-S] cluster scaffold protein carrying a [4Fe-4S]2+ cluster + 2 S-Adenosyl-L-methionine + 2 Reduced [2Fe-2S] ferredoxin + 8 H+ <=> Dihydrolipoylprotein + [Fe-S] cluster scaffold protein + 2 Hydrogen sulfide + 4 Fe2+ + 2 L-Methionine + 2 5'-Deoxyadenosine + 2 Oxidized [2Fe-2S] ferredoxin (R12424, EC 2.8.1.8). Catalysed by lipoyl synthase: D781_1111.

[Reaction sequence 19]
Step 1: L-Glutamate => gamma-L-Glutamyl-L-cysteine. ATP + L-Glutamate + L-Cysteine <=> ADP + Orthophosphate + gamma-L-Glutamyl-L-cysteine (R00894, EC 6.3.2.2). Catalysed by glutamate---cysteine ligase: D781_0803.
Step 2: gamma-L-Glutamyl-L-cysteine => Glutathione. ATP + gamma-L-Glutamyl-L-cysteine + Glycine <=> ADP + Orthophosphate + Glutathione (R00497, EC 6.3.2.3). Catalysed by glutathione synthase: D781_3763.

[Reaction sequence 20 (genes listed for only part of it)]
Step 1: Malonyl-[acyl-carrier protein] => Malonyl-[acp] methyl ester. S-Adenosyl-L-methionine + Malonyl-[acyl-carrier protein] <=> S-Adenosyl-L-homocysteine + Malonyl-[acp] methyl ester (R09543, EC 2.1.1.197). Catalysed by malonyl-CoA O-methyltransferase: D781_1239.
Step 2: Malonyl-[acp] methyl ester => 3-Ketoglutaryl-[acp] methyl ester. Malonyl-[acp] methyl ester + Malonyl-[acyl-carrier protein] <=> 3-Ketoglutaryl-[acp] methyl ester + CO2 + Acyl-carrier protein (R10115, EC 2.3.1.179, 2.3.1.41). Catalysed by 3-oxoacyl-[acyl-carrier-protein] synthase I: D781_0866, D781_3155; 3-oxoacyl-[acyl-carrier-protein] synthase II: D781_0869, D781_1818, D781_3609.
Step 3: 3-Ketoglutaryl-[acp] methyl ester => 3-Hydroxyglutaryl-[acp] methyl ester. 3-Ketoglutaryl-[acp] methyl ester + NADPH + H+ <=> 3-Hydroxyglutaryl-[acp] methyl ester + NADP+ (R10116, EC 1.1.1.100). Catalysed by 3-oxoacyl-[acyl-carrier protein] reductase: D781_0567, D781_0868, D781_1374, D781_1816, D781_2161, D781_2221, D781_2325, D781_3606, D781_3800, D781_3871, D781_3899.
Step 4: 3-Hydroxyglutaryl-[acp] methyl ester => Enoylglutaryl-[acp] methyl ester. 3-Hydroxyglutaryl-[acp] methyl ester <=> Enoylglutaryl-[acp] methyl ester + H2O (R10117, EC 4.2.1.59). Catalysed by 3-hydroxyacyl-[acyl-carrier-protein] dehydratase: D781_2222, D781_3517, D781_3912.
Step 5: Enoylglutaryl-[acp] methyl ester => Glutaryl-[acp] methyl ester. Reaction R10118. No gene is listed for this step.
Step 6: Glutaryl-[acp] methyl ester => 3-Ketopimeloyl-[acp] methyl ester. Glutaryl-[acp] methyl ester + Malonyl-[acyl-carrier protein] <=> 3-Ketopimeloyl-[acp] methyl ester + CO2 + Acyl-carrier protein (R10119, EC 2.3.1.179, 2.3.1.41). Catalysed by 3-oxoacyl-[acyl-carrier-protein] synthase I: D781_0866, D781_3155; 3-oxoacyl-[acyl-carrier-protein] synthase II: D781_0869, D781_1818, D781_3609.
Step 7: 3-Ketopimeloyl-[acp] methyl ester => 3-Hydroxypimeloyl-[acp] methyl ester. 3-Ketopimeloyl-[acp] methyl ester + NADPH + H+ <=> 3-Hydroxypimeloyl-[acp] methyl ester + NADP+ (R10120, EC 1.1.1.100). Catalysed by 3-oxoacyl-[acyl-carrier protein] reductase: D781_0567, D781_0868, D781_1374, D781_1816, D781_2161, D781_2221, D781_2325, D781_3606, D781_3800, D781_3871, D781_3899.
Step 8: 3-Hydroxypimeloyl-[acp] methyl ester => Enoylpimeloyl-[acp] methyl ester. 3-Hydroxypimeloyl-[acp] methyl ester <=> Enoylpimeloyl-[acp] methyl ester + H2O (R10121, EC 4.2.1.59). Catalysed by 3-hydroxyacyl-[acyl-carrier-protein] dehydratase: D781_2222, D781_3517, D781_3912.
Step 9: Enoylpimeloyl-[acp] methyl ester => Pimeloyl-[acyl-carrier protein] methyl ester. Reaction R10122. No gene is listed for this step.
Step 10: Pimeloyl-[acyl-carrier protein] methyl ester => Pimeloyl-[acyl-carrier protein]. Pimeloyl-[acyl-carrier protein] methyl ester + H2O <=> Pimeloyl-[acyl-carrier protein] + Methanol (R09725, EC 3.1.1.85). Catalysed by pimeloyl-[acyl-carrier protein] methyl ester esterase: D781_4348.

[Reaction sequence 21 (genes listed for only part of it)]
Step 1: Tetrahydrofolate => 5,10-Methylenetetrahydrofolate. 5,10-Methylenetetrahydrofolate + Glycine + H2O <=> Tetrahydrofolate + L-Serine (R00945, EC 2.1.2.1). Catalysed by glycine hydroxymethyltransferase: D781_3043, D781_3383.
Step 2: 5,10-Methylenetetrahydrofolate <=> 5,10-Methenyltetrahydrofolate. 5,10-Methylenetetrahydrofolate + NADP+ <=> 5,10-Methenyltetrahydrofolate + NADPH (R01220, EC 1.5.1.5). Catalysed by methylenetetrahydrofolate dehydrogenase (NADP+) / methenyltetrahydrofolate cyclohydrolase: D781_1092.
Step 3: 5,10-Methenyltetrahydrofolate <=> 10-Formyltetrahydrofolate. 5,10-Methenyltetrahydrofolate + H2O <=> 10-Formyltetrahydrofolate + H+ (R01655, EC 3.5.4.9). Catalysed by methylenetetrahydrofolate dehydrogenase (NADP+) / methenyltetrahydrofolate cyclohydrolase: D781_1092.
Step 4: 10-Formyltetrahydrofolate => Tetrahydrofolate. Reaction R00943. No gene is listed for this step.

[Further reactions]
- Cob(II)yrinate a,c diamide => Adenosyl cobyrinate a,c diamide. 2 ATP + 2 Cob(II)yrinate a,c diamide + [Reduced NADPH---hemoprotein reductase] <=> 2 Triphosphate + 2 Adenosyl cobyrinate a,c diamide + [Oxidized NADPH---hemoprotein reductase] (R12184, EC 2.5.1.17). Catalysed by cob(I)alamin adenosyltransferase: D781_2411.
- Coproporphyrin III => Fe-coproporphyrin III. Fe-coproporphyrin III + 2 H+ <=> Coproporphyrin III + Fe2+ (R11329, EC 4.99.1.9). Catalysed by protoporphyrin/coproporphyrin ferrochelatase: D781_1066.
- L-Tryptophan => L-Formylkynurenine. L-Tryptophan + Oxygen <=> L-Formylkynurenine (R00678, EC 1.13.11.11). Catalysed by tryptophan 2,3-dioxygenase: D781_2821.
- D-Fructose 6-phosphate => D-Mannose 6-phosphate. D-Mannose 6-phosphate <=> D-Fructose 6-phosphate (R00772, EC 5.3.1.8). Catalysed by mannose-6-phosphate isomerase: D781_2371.
- D-Glucose 1-phosphate => UDP-glucose. UTP + D-Glucose 1-phosphate <=> Diphosphate + UDP-glucose (R00289, EC 2.7.7.9). Catalysed by UTP--glucose-1-phosphate uridylyltransferase: D781_1489, D781_1490, D781_2452.
- UDP-glucose => UDP-glucuronate. UDP-glucose + H2O + 2 NAD+ <=> UDP-glucuronate + 2 NADH + 2 H+ (R00286, EC 1.1.1.22). Catalysed by UDPglucose 6-dehydrogenase: D781_2451.
- L-Gulonate => L-Gulono-1,4-lactone. L-Gulono-1,4-lactone + H2O <=> L-Gulonate (R02933, EC 3.1.1.17). Catalysed by gluconolactonase: D781_1530.
- 8-Amino-7-(carboxyamino)nonanoate => Dethiobiotin. 8-Amino-7-(carboxyamino)nonanoate + ATP <=> Dethiobiotin + ADP + Orthophosphate (R12934, EC 6.3.3.3). Catalysed by dethiobiotin synthetase: D781_1240, D781_2365.
- Chorismate => 4-Amino-4-deoxychorismate. Chorismate + L-Glutamine <=> 4-Amino-4-deoxychorismate + L-Glutamate (R01716, EC 2.6.1.85). Catalysed by para-aminobenzoate synthetase component II: D781_4302; para-aminobenzoate synthetase component I: D781_2626.
- 4-Amino-4-deoxychorismate => 4-Aminobenzoate. 4-Amino-4-deoxychorismate <=> 4-Aminobenzoate + Pyruvate (R05553, EC 4.1.3.38). Catalysed by 4-amino-4-deoxychorismate lyase: D781_1819.
- Phylloquinone => Phylloquinol. Phylloquinone + NADH + H+ <=> Phylloquinol + NAD+ (R03816, EC 1.6.5.2). Catalysed by NAD(P)H dehydrogenase (quinone): D781_2123, D781_3955.
- Heme => Heme O. Heme + H2O + trans,trans-Farnesyl diphosphate <=> Heme O + Diphosphate (R07411, EC 2.5.1.141). Catalysed by heme o synthase: D781_0999.
- GTP => 7,8-Dihydroneopterin 3'-triphosphate. GTP + H2O <=> 7,8-Dihydroneopterin 3'-triphosphate + Formate (R00424, EC 3.5.4.16). Catalysed by GTP cyclohydrolase IA: D781_1468; GTP cyclohydrolase IB: D781_2117.
- 7,8-Dihydroneopterin 3'-triphosphate => 6-Pyruvoyltetrahydropterin. 7,8-Dihydroneopterin 3'-triphosphate <=> 6-Pyruvoyltetrahydropterin + Triphosphate (R04286, EC 4.2.3.12). Catalysed by 6-pyruvoyltetrahydropterin/6-carboxytetrahydropterin synthase: D781_0765.
- 4-Methyl-5-(2-phosphooxyethyl)thiazole + 4-Amino-5-hydroxymethyl-2-methylpyrimidine diphosphate => Thiamin monophosphate. 4-Amino-5-hydroxymethyl-2-methylpyrimidine diphosphate + 4-Methyl-5-(2-phosphooxyethyl)thiazole <=> Diphosphate + Thiamin monophosphate (R03223, EC 2.5.1.3). Catalysed by thiamine-phosphate pyrophosphorylase: D781_0261.
- Menaquinone => Menaquinol. Menaquinone + H+ + NADH <=> Menaquinol + NAD+ (R02964, EC 1.6.5.2). Catalysed by NAD(P)H dehydrogenase (quinone): D781_2123, D781_3955.
- NAD+ => NADP+. ATP + NAD+ <=> ADP + NADP+ (R00104, EC 2.7.1.23). Catalysed by NAD+ kinase: D781_3423.
- Dihydrofolate <=> Folate. Dihydrofolate + NAD+ <=> Folate + NADH + H+ (R02235, EC 1.5.1.3). Catalysed by dihydrofolate reductase: D781_0673.
- Folate => Tetrahydrofolate. Tetrahydrofolate + 2 NAD+ <=> Folate + 2 NADH + 2 H+ (R00937, EC 1.5.1.3). Catalysed by dihydrofolate reductase: D781_0673.
- Tetrahydrofolate <=> THF-L-glutamate. ATP + Tetrahydrofolate + L-Glutamate <=> ADP + Orthophosphate + THF-L-glutamate (R00942, EC 6.3.2.17). Catalysed by dihydrofolate synthase / folylpolyglutamate synthase: D781_3128.
- Folate => Tetrahydrofolate. Tetrahydrofolate + 2 NADP+ <=> Folate + 2 NADPH + 2 H+ (R00940, EC 1.5.1.3). Catalysed by dihydrofolate reductase: D781_0673.
- Dihydrofolate <=> Folate. Dihydrofolate + NADP+ <=> Folate + NADPH + H+ (R02236, EC 1.5.1.3). Catalysed by dihydrofolate reductase: D781_0673.
- UDP-glucuronate <=> UDP-D-galacturonate (R01385, EC 5.1.3.6). Catalysed by UDP-glucuronate 4-epimerase: D781_2450.
- 4-Amino-5-hydroxymethyl-2-methylpyrimidine => 4-Amino-2-methyl-5-(phosphooxymethyl)pyrimidine. ATP + 4-Amino-5-hydroxymethyl-2-methylpyrimidine <=> ADP + 4-Amino-2-methyl-5-(phosphooxymethyl)pyrimidine (R03471, EC 2.7.1.49). Catalysed by hydroxymethylpyrimidine/phosphomethylpyrimidine kinase: D781_3327.
- 5-(2-Hydroxyethyl)-4-methylthiazole => 4-Methyl-5-(2-phosphooxyethyl)thiazole. ATP + 5-(2-Hydroxyethyl)-4-methylthiazole <=> ADP + 4-Methyl-5-(2-phosphooxyethyl)thiazole (R04448, EC 2.7.1.50). Catalysed by hydroxyethylthiazole kinase: D781_3328.
- Enzyme N6-(dihydrolipoyl)lysine <=> Enzyme N6-(lipoyl)lysine. Enzyme N6-(dihydrolipoyl)lysine + NAD+ <=> Enzyme N6-(lipoyl)lysine + NADH + H+ (R07618, EC 1.8.1.4). Catalysed by dihydrolipoyl dehydrogenase: D781_3746.
- Pyridoxal <=> Pyridoxal phosphate. ATP + Pyridoxal <=> ADP + Pyridoxal phosphate (R00174, EC 2.7.1.35). Catalysed by pyridoxine kinase: D781_2083, D781_2178.
- L-Methionine => S-Adenosyl-L-methionine. Orthophosphate + Diphosphate + S-Adenosyl-L-methionine <=> ATP + L-Methionine + H2O (R00177, EC 2.5.1.6). Catalysed by S-adenosylmethionine synthetase: D781_3695.
- Nicotinamide => Nicotinate. Nicotinamide + H2O <=> Nicotinate + Ammonia (R01268, EC 3.5.1.19). Catalysed by nicotinamidase/pyrazinamidase: D781_2472.
- Nicotinate => Nicotinate D-ribonucleotide. Nicotinate D-ribonucleotide + Diphosphate + ADP + Orthophosphate <=> Nicotinate + 5-Phospho-alpha-D-ribose 1-diphosphate + ATP + H2O + H+ (R01724, EC 6.3.4.21). Catalysed by nicotinate phosphoribosyltransferase: D781_1638.
- Cob(I)alamin => Cobamide coenzyme. ATP + Cob(I)alamin <=> Triphosphate + Cobamide coenzyme (R01492, EC 2.5.1.17). Catalysed by cob(I)alamin adenosyltransferase: D781_2411.
- Pyridoxine <=> Pyridoxine phosphate. ATP + Pyridoxine <=> ADP + Pyridoxine phosphate (R01909, EC 2.7.1.35). Catalysed by pyridoxine kinase: D781_2083, D781_2178.
- L-Cysteine => [Enzyme]-S-sulfanylcysteine. [Enzyme]-cysteine + L-Cysteine <=> [Enzyme]-S-sulfanylcysteine + L-Alanine (R07460, EC 2.8.1.7). Catalysed by cysteine desulfurase: D781_3375.
- Octanoic acid => [Lipoyl-carrier protein E2]-N6-octanoyl-L-lysine. ATP + Octanoic acid + Lipoyl-carrier protein E2 <=> [Lipoyl-carrier protein E2]-N6-octanoyl-L-lysine + AMP + Diphosphate (R12429, EC 6.3.1.20). Catalysed by lipoate---protein ligase: D781_1993.
- 7,8-Dihydrobiopterin => Tetrahydrobiopterin. Tetrahydrobiopterin + NADP+ <=> 7,8-Dihydrobiopterin + NADPH + H+ (R11765, EC 1.5.1.3). Catalysed by dihydrofolate reductase: D781_0673.
- THF-polyglutamate <=> THF-polyglutamate. ATP + THF-polyglutamate(n) + L-Glutamate <=> ADP + Orthophosphate + THF-polyglutamate(n+1) (R04241, EC 6.3.2.17). Catalysed by dihydrofolate synthase / folylpolyglutamate synthase: D781_3128.

[Other genes on the map]
- D781_0415: putative lipid carrier protein [K24843]

The pathway described above: Biosynthesis of cofactors - Serratia sp. FGI94
KEGG pathway smaf01240

[Modules complete in this genome]
- Riboflavin biosynthesis, plants and bacteria, GTP => riboflavin/FMN/FAD (M00125)
- Tetrahydrofolate biosynthesis, GTP => THF (M00126)
- Thiamine biosynthesis, prokaryotes, AIR (+ DXP/tyrosine) => TMP/TPP (M00127)
- Adenine ribonucleotide biosynthesis, IMP => ADP,ATP (M00049)
- De novo pyrimidine biosynthesis, glutamine (+ PRPP) => UMP (M00051)
- Pyrimidine ribonucleotide biosynthesis, UMP => UDP/UTP,CDP/CTP (M00052)
- NAD biosynthesis, aspartate => quinolinate => NAD (M00115)
- Menaquinone biosynthesis, chorismate (+ polyprenyl-PP) => menaquinol (M00116)
- Ubiquinone biosynthesis, prokaryotes, chorismate (+ polyprenyl-PP) => ubiquinol (M00117)
- Glutathione biosynthesis, glutamate => glutathione (M00118)
- Pantothenate biosynthesis, valine/L-aspartate => pantothenate (M00119)
- Coenzyme A biosynthesis, pantothenate => CoA (M00120)
- Heme biosynthesis, plants and bacteria, glutamate => heme (M00121)
- Biotin biosynthesis, pimeloyl-ACP/CoA => biotin (M00123)
- Pyridoxal phosphate biosynthesis, erythrose-4P => pyridoxal-P (M00124)
- Siroheme biosynthesis, glutamyl-tRNA => siroheme (M00846)
- Lipoic acid biosynthesis, plants and bacteria, octanoyl-ACP => dihydrolipoyl-E2/H (M00881)
- Molybdenum cofactor biosynthesis, GTP => molybdenum cofactor (M00880)
- Ubiquinone biosynthesis, O2-independent, prokaryotes, chorismate (+ polyprenyl-PP) => ubiquinol (M00989)
